# Pyruvate metabolism - Cedecea neteri M006
KEGG pathway cem00620
Organism: Cedecea neteri M006 (Prokaryotes > Bacteria > Enterobacteria > Cedecea)
Projected from a reference pathway through KEGG orthologs, so not all of it need apply to this organism.
Class: Metabolism > Carbohydrate metabolism

Pyruvate oxidation, pyruvate => acetyl-CoA (module M00307, complete in this genome)
Step 1: Pyruvate + Thiamin diphosphate => 2-(alpha-Hydroxyethyl)thiamine diphosphate. Pyruvate + Thiamin diphosphate <=> 2-(alpha-Hydroxyethyl)thiamine diphosphate + CO2 (R00014, EC 1.2.4.1). Catalysed by pyruvate dehydrogenase E1 component: aceE (LH23_09060).
Step 2: 2-(alpha-Hydroxyethyl)thiamine diphosphate + Enzyme N6-(lipoyl)lysine <=> [Dihydrolipoyllysine-residue acetyltransferase] S-acetyldihydrolipoyllysine + Thiamin diphosphate (R03270, EC 1.2.4.1). Catalysed by pyruvate dehydrogenase E1 component: aceE.
Step 3: [Dihydrolipoyllysine-residue acetyltransferase] S-acetyldihydrolipoyllysine <=> Acetyl-CoA + Enzyme N6-(dihydrolipoyl)lysine. Acetyl-CoA + Enzyme N6-(dihydrolipoyl)lysine <=> CoA + [Dihydrolipoyllysine-residue acetyltransferase] S-acetyldihydrolipoyllysine (R02569, EC 2.3.1.12). Catalysed by pyruvate dehydrogenase E2 component (dihydrolipoyllysine-residue acetyltransferase): aceF (LH23_09065).
- Alternative to steps 1-3: Pyruvate => Acetyl-CoA. Pyruvate + CoA + NAD+ <=> Acetyl-CoA + CO2 + NADH + H+ (R00209, EC 1.2.1.104). Catalysed by pyruvate dehydrogenase E1 component: aceE; dihydrolipoyl dehydrogenase: LH23_09070; pyruvate dehydrogenase E2 component (dihydrolipoyllysine-residue acetyltransferase): aceF. Alternatively: 2 Reduced ferredoxin + Acetyl-CoA + CO2 + 2 H+ <=> 2 Oxidized ferredoxin + Pyruvate + CoA (R01196, EC 1.2.7.1). Catalysed by pyruvate-ferredoxin/flavodoxin oxidoreductase: LH23_16365. Alternatively: Pyruvate + CoA + Oxidized flavodoxin <=> Acetyl-CoA + CO2 + Reduced flavodoxin (R10866, EC 1.2.8.1). Catalysed by pyruvate-ferredoxin/flavodoxin oxidoreductase: LH23_16365.
Step 4: Enzyme N6-(dihydrolipoyl)lysine <=> Enzyme N6-(lipoyl)lysine. Enzyme N6-(dihydrolipoyl)lysine + NAD+ <=> Enzyme N6-(lipoyl)lysine + NADH + H+ (R07618, EC 1.8.1.4). Catalysed by dihydrolipoyl dehydrogenase: LH23_09070.

Phosphate acetyltransferase-acetate kinase pathway, acetyl-CoA => acetate (module M00579, complete in this genome)
Step 1: Acetyl-CoA <=> Acetyl phosphate. Acetyl-CoA + Orthophosphate <=> CoA + Acetyl phosphate (R00230, EC 2.3.1.8). Catalysed by phosphate acetyltransferase: LH23_21670.
Step 2: Acetyl phosphate <=> Acetate. ATP + Acetate <=> ADP + Acetyl phosphate (R00315, EC 2.7.2.1). Catalysed by acetate kinase: LH23_21665.

CAM (Crassulacean acid metabolism), dark (module M00168, complete in this genome)
Step 1: Phosphoenolpyruvate + CO2 => Oxaloacetate. Orthophosphate + Oxaloacetate <=> H2O + Phosphoenolpyruvate + CO2 (R00345, EC 4.1.1.31). Catalysed by phosphoenolpyruvate carboxylase: LH23_05825.
Step 2: Oxaloacetate <=> (S)-Malate. (S)-Malate + NAD+ <=> Oxaloacetate + NADH + H+ (R00342, EC 1.1.1.37). Catalysed by malate dehydrogenase: LH23_03080.

Further reactions
- (S)-Malate <=> Pyruvate + CO2. (S)-Malate + NADP+ <=> Pyruvate + CO2 + NADPH + H+ (R00216, EC 1.1.1.40). Catalysed by malate dehydrogenase (oxaloacetate-decarboxylating)(NADP+): LH23_22385.
- Pyruvate <=> Phosphoenolpyruvate. ATP + Pyruvate + H2O <=> AMP + Phosphoenolpyruvate + Orthophosphate (R00199, EC 2.7.9.2). Catalysed by pyruvate, water dikinase: LH23_14740.
- Phosphoenolpyruvate => Pyruvate. ATP + Pyruvate <=> ADP + Phosphoenolpyruvate (R00200, EC 2.7.1.40). Catalysed by pyruvate kinase: LH23_14840, LH23_19305.
- Acetyl phosphate => Acetate. Acetyl phosphate + H2O <=> Acetate + Orthophosphate (R00317, EC 3.6.1.7). Catalysed by acylphosphatase: LH23_13030.
- Acetyl-CoA + Formate <=> Pyruvate. Acetyl-CoA + Formate <=> CoA + Pyruvate (R00212, EC 2.3.1.54). Catalysed by formate C-acetyltransferase: LH23_01770, LH23_12735.
- Acetate <=> Acetyl adenylate. ATP + Acetate <=> Diphosphate + Acetyl adenylate (R00316, EC 6.2.1.1). Catalysed by acetyl-CoA synthetase: LH23_06870.
- Acetyl adenylate <=> Acetyl-CoA. Acetyl adenylate + CoA <=> AMP + Acetyl-CoA (R00236, EC 6.2.1.1). Catalysed by acetyl-CoA synthetase: LH23_06870.
- Acetyl-CoA => (S)-Malate. (S)-Malate + CoA <=> Acetyl-CoA + H2O + Glyoxylate (R00472, EC 2.3.3.9). Catalysed by malate synthase: LH23_06535.
- (S)-Malate <=> Pyruvate. (S)-Malate + NAD+ <=> Pyruvate + CO2 + NADH + H+ (R00214, EC 1.1.1.38). Catalysed by malate dehydrogenase (oxaloacetate-decarboxylating): LH23_17065.
- Pyruvate => Acetate. Pyruvate + Ubiquinone + H2O <=> Acetate + Ubiquinol + CO2 (R03145, EC 1.2.5.1). Catalysed by pyruvate dehydrogenase (quinone): LH23_12595.
- Acetyl-CoA => Malonyl-CoA. ATP + Acetyl-CoA + HCO3- <=> ADP + Orthophosphate + Malonyl-CoA (R00742, EC 6.4.1.2). Catalysed by acetyl-CoA carboxylase, biotin carboxylase subunit: LH23_03195; acetyl-CoA carboxylase carboxyl transferase subunit alpha: LH23_09350; acetyl-CoA carboxylase carboxyl transferase subunit beta: LH23_21805; acetyl-CoA carboxylase biotin carboxyl carrier protein: LH23_03190; acetyl-CoA/propionyl-CoA/long-chain acyl-CoA carboxylase, biotin carboxylase, biotin carboxyl carrier protein: LH23_22100.
- Acetyl-CoA => alpha-Isopropylmalate. alpha-Isopropylmalate + CoA <=> Acetyl-CoA + 3-Methyl-2-oxobutanoic acid + H2O (R01213, EC 2.3.3.13). Catalysed by 2-isopropylmalate synthase: LH23_00775, LH23_08875.
- Pyruvate <=> (R)-Lactate. (R)-Lactate + Quinone <=> Pyruvate + Hydroquinone (R11591, EC 1.1.5.12). Catalysed by D-lactate dehydrogenase (quinone): LH23_12080.
- (R)-Lactate <=> Pyruvate. (R)-Lactate + NAD+ <=> Pyruvate + NADH + H+ (R00704, EC 1.1.1.28). Catalysed by D-lactate dehydrogenase (quinone): LH23_12080; D-lactate dehydrogenase: LH23_16385.
- Oxaloacetate <=> Phosphoenolpyruvate. ATP + Oxaloacetate <=> ADP + Phosphoenolpyruvate + CO2 (R00341, EC 4.1.1.49). Catalysed by phosphoenolpyruvate carboxykinase (ATP): LH23_03820.
- Phosphoenolpyruvate => Pyruvate. Nucleoside triphosphate + Pyruvate <=> NDP + Phosphoenolpyruvate (R02320, EC 2.7.1.40). Catalysed by pyruvate kinase: LH23_14840, LH23_19305.
- (S)-Malate <=> Fumarate. (S)-Malate <=> Fumarate + H2O (R01082, EC 4.2.1.2). Catalysed by fumarate hydratase D: LH23_14070; fumarate hydratase, class I: LH23_09815, LH23_15215; fumarate hydratase, class II: fumC (LH23_15220).
- Fumarate => Succinate. Quinone + Succinate <=> Hydroquinone + Fumarate (R02164, EC 1.3.5.1). Catalysed by succinate dehydrogenase flavoprotein subunit: LH23_07305; succinate dehydrogenase iron-sulfur subunit: LH23_07300; succinate dehydrogenase subunit C: LH23_07295; succinate dehydrogenase subunit D: LH23_07290.
- (S)-Malate <=> Oxaloacetate. (S)-Malate + FAD <=> Oxaloacetate + FADH2 (R01257, EC 1.1.5.4). Catalysed by malate dehydrogenase (quinone): LH23_18875.
- (S)-Lactate => Pyruvate. (S)-Lactate + 2 Ferricytochrome c <=> Pyruvate + 2 Ferrocytochrome c + 2 H+ (R00196, EC 1.1.2.3). Catalysed by L-lactate dehydrogenase (cytochrome): lldD (LH23_10465).
- Ethanol <=> Acetaldehyde. Ethanol + NADP+ <=> Acetaldehyde + NADPH + H+ (R00746, EC 1.1.1.2). Catalysed by alcohol/geraniol dehydrogenase (NADP+): LH23_02525.
- Acetaldehyde <=> Acetyl-CoA. Acetaldehyde + CoA + NAD+ <=> Acetyl-CoA + NADH + H+ (R00228, EC 1.2.1.10). Catalysed by acetaldehyde dehydrogenase / alcohol dehydrogenase: LH23_18425.
- Acetaldehyde <=> Acetate. Acetaldehyde + NAD+ + H2O <=> Acetate + NADH + H+ (R00710, EC 1.2.1.3). Catalysed by aldehyde dehydrogenase (NAD+): LH23_16295.
- Acetaldehyde <=> Acetate. Acetaldehyde + NADP+ + H2O <=> Acetate + NADPH + H+ (R00711, EC 1.2.1.-). Catalysed by aldehyde dehydrogenase: LH23_04430.
- Ethanol <=> Acetaldehyde. Ethanol + NAD+ <=> Acetaldehyde + NADH + H+ (R00754, EC 1.1.1.1). Catalysed by S-(hydroxymethyl)glutathione dehydrogenase / alcohol dehydrogenase: LH23_16225; acetaldehyde dehydrogenase / alcohol dehydrogenase: LH23_18425.
- (R)-S-Lactoylglutathione => (R)-Lactate. (R)-S-Lactoylglutathione + H2O <=> Glutathione + (R)-Lactate (R01736, EC 3.1.2.6). Catalysed by hydroxyacylglutathione hydrolase: LH23_09490, LH23_12845.
- (R)-Lactaldehyde <=> Methylglyoxal. (R)-Lactaldehyde + NAD+ <=> Methylglyoxal + NADH + H+ (R02527, EC 1.1.1.79). Catalysed by glyoxylate/hydroxypyruvate reductase: ghrA (LH23_13385), LH23_17890.
- (R)-S-Lactoylglutathione <=> Methylglyoxal. (R)-S-Lactoylglutathione <=> Glutathione + Methylglyoxal (R02530, EC 4.4.1.5). Catalysed by lactoylglutathione lyase: LH23_14955.

Other genes on the map
- LH23_04930: bifunctional glyoxylate/hydroxypyruvate reductase B [K00090; EC 1.1.1.79, 1.1.1.81, 1.1.1.215]
- LH23_19010: hypothetical protein [K29029; EC 5.3.2.2]

Compounds on the reference map, across all species
Pyruvate; Acetyl-CoA; Acetate; Oxaloacetate; Succinate; Formate; Thiamin diphosphate; Phosphoenolpyruvate; Malonyl-CoA; Acetaldehyde; Fumarate; (S)-Malate; (S)-Lactate; Acetyl phosphate; (R)-Lactate; Acetoacetyl-CoA; (S)-Lactaldehyde; Ethanol; Methylglyoxal; (R)-Lactaldehyde; (R)-2-Hydroxybutane-1,2,4-tricarboxylate; (R)-2-Ethylmalate; alpha-Isopropylmalate; Acetylenedicarboxylate; (R)-S-Lactoylglutathione; 2-Hydroxyethylenedicarboxylate; 2-(alpha-Hydroxyethyl)thiamine diphosphate; Acetyl adenylate; 2-Propylmalate; Enzyme N6-(lipoyl)lysine; Enzyme N6-(dihydrolipoyl)lysine; [Dihydrolipoyllysine-residue acetyltransferase] S-acetyldihydrolipoyllysine

Modules complete in this genome
- Phosphate acetyltransferase-acetate kinase pathway, acetyl-CoA => acetate (M00579)
- CAM (Crassulacean acid metabolism), dark (M00168)
- Pyruvate oxidation, pyruvate => acetyl-CoA (M00307)

Related pathways
- Glycolysis / Gluconeogenesis; Citrate cycle (TCA cycle); Fatty acid biosynthesis; Alanine, aspartate and glutamate metabolism; Glycine, serine and threonine metabolism; Valine, leucine and isoleucine biosynthesis; Lysine biosynthesis; Glyoxylate and dicarboxylate metabolism; Propanoate metabolism; Butanoate metabolism; Nicotinate and nicotinamide metabolism
